# Methane metabolism - Cupriavidus sp. KK10
KEGG pathway cuk00680
Organism: Cupriavidus sp. KK10 (Prokaryotes > Bacteria > Betaproteobacteria > Cupriavidus)
Genes are placed on KEGG's reference pathway by orthology. The organism may not use every step.
Class: Metabolism > Energy metabolism

Serine biosynthesis, glycerate-3P => serine (module M00020, complete in this genome)
Step 1: 3-Phospho-D-glycerate => 3-Phosphonooxypyruvate. 3-Phospho-D-glycerate + NAD+ <=> 3-Phosphonooxypyruvate + NADH + H+ (R01513, EC 1.1.1.95). Catalysed by D-3-phosphoglycerate dehydrogenase / 2-oxoglutarate reductase: KB879_19715, serA (KB879_08900), KB879_14070, KB879_36850, KB879_30945, KB879_34465.
Step 2: 3-Phosphonooxypyruvate => O-Phospho-L-serine. O-Phospho-L-serine + 2-Oxoglutarate <=> 3-Phosphonooxypyruvate + L-Glutamate (R04173, EC 2.6.1.52). Catalysed by phosphoserine aminotransferase: serC (KB879_04240).
Step 3: O-Phospho-L-serine => L-Serine. O-Phospho-L-serine + H2O <=> L-Serine + Orthophosphate (R00582, EC 3.1.3.3). Catalysed by phosphoserine phosphatase: serB (KB879_07475).

Formaldehyde assimilation, serine pathway (module M00346, partly present)
Step 1: Glycine => L-Serine. 5,10-Methylenetetrahydrofolate + Glycine + H2O <=> Tetrahydrofolate + L-Serine (R00945, EC 2.1.2.1). Catalysed by glycine hydroxymethyltransferase: KB879_26120, KB879_15040.
Step 2: L-Serine => Hydroxypyruvate. L-Serine + Glyoxylate <=> Hydroxypyruvate + Glycine (R00588, EC 2.6.1.45). Catalysed by alanine-glyoxylate transaminase / serine-glyoxylate transaminase / serine-pyruvate transaminase: KB879_10615.
Step 3: Hydroxypyruvate => D-Glycerate. D-Glycerate + NAD+ <=> Hydroxypyruvate + NADH + H+ (R01388, EC 1.1.1.29). Catalysed by glycerate dehydrogenase: KB879_20480.
Step 4: D-Glycerate => 2-Phospho-D-glycerate. D-Glycerate + ATP <=> 2-Phospho-D-glycerate + ADP (R08572, EC 2.7.1.165). Catalysed by glycerate 2-kinase: KB879_22715, KB879_02765, KB879_30350.
Step 5: 2-Phospho-D-glycerate <=> Phosphoenolpyruvate. 2-Phospho-D-glycerate <=> Phosphoenolpyruvate + H2O (R00658, EC 4.2.1.11). Catalysed by enolase 1/2/3: eno (KB879_22705), eno (KB879_05935), eno (KB879_38475).
Step 6: Phosphoenolpyruvate => Oxaloacetate. Orthophosphate + Oxaloacetate <=> H2O + Phosphoenolpyruvate + CO2 (R00345, EC 4.1.1.31). Catalysed by phosphoenolpyruvate carboxylase: ppc (KB879_26810).
Step 7: Oxaloacetate => (S)-Malate. (S)-Malate + NAD+ <=> Oxaloacetate + NADH + H+ (R00342, EC 1.1.1.37). Catalysed by malate dehydrogenase: KB879_25080.
Step 8: (S)-Malate => L-Malyl-CoA. Reaction R01256. No gene is listed for this step.
Step 9: L-Malyl-CoA => Glyoxylate. Reaction R00473. No gene is listed for this step.
Step 10: Glyoxylate => Glycine. Reaction R00588 (KB879_10615), as in step 2 of module M00346.

Formaldehyde assimilation, xylulose monophosphate pathway (module M00344, partly present)
Step 1: Formaldehyde => Glycerone. Reaction R01440. No gene is listed for this step.
Step 2: Glycerone => Glycerone phosphate. Reaction R01011. No gene is listed for this step.
Step 3: Glycerone phosphate <=> D-Fructose 1,6-bisphosphate. D-Fructose 1,6-bisphosphate <=> Glycerone phosphate + D-Glyceraldehyde 3-phosphate (R01068, EC 4.1.2.13). Catalysed by fructose-bisphosphate aldolase, class I: KB879_19320; fructose-bisphosphate aldolase, class II: fba (KB879_03245), fba (KB879_11810).
Step 4: D-Fructose 1,6-bisphosphate => D-Fructose 6-phosphate. D-Fructose 1,6-bisphosphate + H2O <=> D-Fructose 6-phosphate + Orthophosphate (R00762, EC 3.1.3.11). Catalysed by fructose-1,6-bisphosphatase I / sedoheptulose-1,7-bisphosphatase: KB879_11840; fructose-1,6-bisphosphatase I: KB879_04960.

Further reactions
  Acetate <=> Acetyl phosphate. ATP + Acetate <=> ADP + Acetyl phosphate (R00315, EC 2.7.2.1). Catalysed by acetate kinase: KB879_03535, KB879_36980.
  Acetyl phosphate <=> Acetyl-CoA. Acetyl-CoA + Orthophosphate <=> CoA + Acetyl phosphate (R00230, EC 2.3.1.8). Catalysed by phosphate acetyltransferase: KB879_03540, pta (KB879_14395), KB879_36975, KB879_34035.
  Acetate <=> Acetyl-CoA. ATP + Acetate + CoA <=> AMP + Diphosphate + Acetyl-CoA (R00235, EC 6.2.1.1). Catalysed by acetyl-CoA synthetase: acs (KB879_24545), KB879_05985, acs (KB879_08210), KB879_10290, acsA (KB879_37825).
  (2R)-3-Sulfolactate => 3-Sulfopyruvate. (2R)-3-Sulfolactate + NAD+ <=> 3-Sulfopyruvate + NADH + H+ (R07136, EC 1.1.1.37). Catalysed by malate dehydrogenase: KB879_25080.
  L-Serine => 5,10-Methylenetetrahydromethanopterin. L-Serine + 5,6,7,8-Tetrahydromethanopterin <=> 5,10-Methylenetetrahydromethanopterin + Glycine + H2O (R09099, EC 2.1.2.1). Catalysed by glycine hydroxymethyltransferase: KB879_26120, KB879_15040.
  2-Phospho-D-glycerate <=> 3-Phospho-D-glycerate (R01518, EC 5.4.2.11). Catalysed by 2,3-bisphosphoglycerate-dependent phosphoglycerate mutase: gpmA (KB879_02035); 2,3-bisphosphoglycerate-dependent phosphoglycerate mutase: KB879_02845.
  Formate => CO2. Formate + NAD+ <=> H+ + CO2 + NADH (R00519, EC 1.17.1.9). Catalysed by formate dehydrogenase: KB879_09590; formate dehydrogenase major subunit: fdhF (KB879_03495), fdnG (KB879_12315), fdhF (KB879_13550), KB879_26885; formate dehydrogenase iron-sulfur subunit: fdh3B (KB879_26880), KB879_03490, fdxH (KB879_12320); formate dehydrogenase subunit delta: KB879_03505; formate dehydrogenase subunit gamma: KB879_26870, KB879_03485, KB879_12325; formate dehydrogenase beta subunit: KB879_13555.
  Pyruvate => Phosphoenolpyruvate. ATP + Pyruvate + H2O <=> AMP + Phosphoenolpyruvate + Orthophosphate (R00199, EC 2.7.9.2). Catalysed by pyruvate, water dikinase: ppsA (KB879_22270), ppsA (KB879_37830).
  Formaldehyde => Formate. Formaldehyde + NAD+ + H2O <=> Formate + NADH + H+ (R00604, EC 1.2.1.46). Catalysed by glutathione-independent formaldehyde dehydrogenase: fdhA (KB879_15050).
  S-(Hydroxymethyl)glutathione => S-Formylglutathione. S-(Hydroxymethyl)glutathione + NAD+ <=> S-Formylglutathione + NADH + H+ (R06983, EC 1.1.1.284). Catalysed by S-(hydroxymethyl)glutathione dehydrogenase / alcohol dehydrogenase: KB879_10795, KB879_15100, KB879_35250, KB879_32330.
  S-Formylglutathione => Formate. S-Formylglutathione + H2O <=> Formate + Glutathione (R00527, EC 3.1.2.12). Catalysed by S-formylglutathione hydrolase: fghA (KB879_10790).

Modules complete in this genome
  Serine biosynthesis, glycerate-3P => serine (M00020)
